A KEGG organism pathway
Organism: Chlamydia trachomatis A/HAR-13 (Prokaryotes > Bacteria > Chlamydiota > Chlamydia)
Derived from the reference map by orthology, which does not show that the pathway is active here.

[Reaction sequence 1]
Step 1: beta-D-Glucose 6-phosphate => D-Glucono-1,5-lactone 6-phosphate. beta-D-Glucose 6-phosphate + NADP+ <=> D-Glucono-1,5-lactone 6-phosphate + NADPH + H+ (R02736, EC 1.1.1.363, 1.1.1.49). Catalysed by glucose-6-phosphate 1-dehydrogenase: zwf (CTA_0203). Alternatively: beta-D-Glucose 6-phosphate + NAD+ <=> D-Glucono-1,5-lactone 6-phosphate + NADH + H+ (R10907, EC 1.1.1.363). Catalysed by glucose-6-phosphate 1-dehydrogenase: zwf.
Step 2: D-Glucono-1,5-lactone 6-phosphate => 6-Phospho-D-gluconate. D-Glucono-1,5-lactone 6-phosphate + H2O <=> 6-Phospho-D-gluconate (R02035, EC 3.1.1.31). Catalysed by 6-phosphogluconolactonase: devB (CTA_0204).
Step 3: 6-Phospho-D-gluconate => D-Ribulose 5-phosphate. 6-Phospho-D-gluconate + NADP+ <=> D-Ribulose 5-phosphate + CO2 + NADPH + H+ (R01528, EC 1.1.1.44). Catalysed by 6-phosphogluconate dehydrogenase: gnd (CTA_0068). Alternatively: 6-Phospho-D-gluconate + NAD+ <=> D-Ribulose 5-phosphate + CO2 + NADH + H+ (R10221, EC 1.1.1.343). Catalysed by 6-phosphogluconate dehydrogenase: gnd.
Step 4: D-Ribulose 5-phosphate <=> D-Xylulose 5-phosphate (R01529, EC 5.1.3.1). Catalysed by ribulose-phosphate 3-epimerase: araD (CTA_0128).
Step 5: From the product of step 3: D-Ribulose 5-phosphate <=> D-Ribose 5-phosphate. D-Ribose 5-phosphate <=> D-Ribulose 5-phosphate (R01056, EC 5.3.1.6). Catalysed by ribose 5-phosphate isomerase A: rpiA (CTA_0233).
Step 6: D-Ribose 5-phosphate + D-Xylulose 5-phosphate <=> Sedoheptulose 7-phosphate + D-Glyceraldehyde 3-phosphate. Sedoheptulose 7-phosphate + D-Glyceraldehyde 3-phosphate <=> D-Ribose 5-phosphate + D-Xylulose 5-phosphate (R01641, EC 2.2.1.1). Catalysed by transketolase: tktB (CTA_0819).
Step 7: Sedoheptulose 7-phosphate + D-Glyceraldehyde 3-phosphate <=> D-Erythrose 4-phosphate + D-Fructose 6-phosphate (R08575, EC 2.2.1.2). Catalysed by transaldolase: tal (CTA_0335).
Step 8: D-Erythrose 4-phosphate + D-Xylulose 5-phosphate <=> D-Fructose 6-phosphate + D-Glyceraldehyde 3-phosphate. D-Fructose 6-phosphate + D-Glyceraldehyde 3-phosphate <=> D-Erythrose 4-phosphate + D-Xylulose 5-phosphate (R01067, EC 2.2.1.1). Catalysed by transketolase: tktB.
Step 9: D-Fructose 6-phosphate <=> alpha-D-Glucose 6-phosphate. alpha-D-Glucose 6-phosphate <=> D-Fructose 6-phosphate (R13199, EC 5.3.1.9). Catalysed by glucose-6-phosphate isomerase: pgi (CTA_0412).
Step 10: alpha-D-Glucose 6-phosphate <=> beta-D-Glucose 6-phosphate (R02739, EC 5.3.1.9). Catalysed by glucose-6-phosphate isomerase: pgi.

[Further reactions]
D-Fructose 6-phosphate => D-Fructose 1,6-bisphosphate. ATP + D-Fructose 6-phosphate <=> ADP + D-Fructose 1,6-bisphosphate (R00756, EC 2.7.1.11). Catalysed by 6-phosphofructokinase 1: pfkA_1 (CTA_0223).
D-Fructose 1,6-bisphosphate <=> D-Glyceraldehyde 3-phosphate. D-Fructose 1,6-bisphosphate <=> Glycerone phosphate + D-Glyceraldehyde 3-phosphate (R01068, EC 4.1.2.13). Catalysed by fructose-bisphosphate aldolase, class I: dhnA (CTA_0235).
D-Fructose 6-phosphate <=> D-Fructose 1,6-bisphosphate. Diphosphate + D-Fructose 6-phosphate <=> Orthophosphate + D-Fructose 1,6-bisphosphate (R00764, EC 2.7.1.90). Catalysed by diphosphate-dependent phosphofructokinase: pfkA_2 (CTA_0225).
alpha-D-Glucose 6-phosphate <=> beta-D-Fructose 6-phosphate (R02740, EC 5.3.1.9). Catalysed by glucose-6-phosphate isomerase: pgi.

This pathway is Pentose phosphate pathway - Chlamydia trachomatis A/HAR-13.
KEGG pathway cta00030
Class: Metabolism > Carbohydrate metabolism

[Modules complete in this genome]
Pentose phosphate pathway (Pentose phosphate cycle) (M00004)
Pentose phosphate pathway, oxidative phase, glucose-6P => ribulose-5P (M00006)
Pentose phosphate pathway, non-oxidative phase, fructose-6P => ribose-5P (M00007)
